AGORA2 Streptococcus pneumoniae 2009: NAD metabolism
Organism: Streptococcus pneumoniae 2009
11 reactions and 8 genes.

1. NAD Kinase (NADK), EC 2.7.1.23
   ATP + NAD+ → ADP + H+ + NADP+  (cytosol)
   Genes: D058_RS22350

2. NAD kinase (dTTP) (NADK2), EC 2.7.1.23
   dTTP + NAD+ → dTDP + H+ + NADP+  (cytosol)
   Genes: D058_RS22350

3. Nicotinate-Nucleotide Diphosphorylase (Carboxylating) (NNDPR), EC 2.4.2.19
   2 H+ + 5-Phospho-alpha-D-ribose 1-diphosphate + quinolinate(2-) → CO2 + Nicotinate D-ribonucleotide + Diphosphate  (cytosol)
   Genes: 1239791.3.950.peg

4. Nicotinate-Nucleotide Adenylyltransferase (NNATr), EC 2.7.7.1, 2.7.7.18
   ATP + H+ + Nicotinate D-ribonucleotide → Deamino-NAD+ + Diphosphate  (cytosol)
   Genes: 1239791.3.1548_4.peg

5. NAD synthase (nh3) (NADS1), EC 6.3.1.5, 6.3.5.1
   ATP + Deamino-NAD+ + Ammonium → AMP + H+ + NAD+ + Diphosphate  (cytosol)
   Genes: 1239791.3.1101.peg

6. Nicotinate-nucleotide dimethylbenzimidazole phosphoribosyltransferase (NNDMBRT), EC 2.4.2.21
   5,6-Dimethylbenzimidazole + Nicotinate D-ribonucleotide → N1-(5-Phospho-alpha-D-ribosyl)-5,6-dimethylbenzimidazole + H+ + Nicotinate  (cytosol)

7. NAPRTase (NAPRT), EC 2.4.2.11
   H+ + Nicotinate + 5-Phospho-alpha-D-ribose 1-diphosphate → Nicotinate D-ribonucleotide + Diphosphate  (cytosol)

8. nucleotide phosphatase (NP1_r), EC 2.4.2.1
   H+ + Nicotinate + alpha-D-Ribose 1-phosphate ⇌ Nicotinate D-ribonucleoside + phosphate  (cytosol)
   Genes: D058_RS20635 or D058_RS20655

9. NADH peroxidase (NPR)
   Hydrogen peroxide + H+ + NADH → 2 H2O + NAD+  (cytosol)
   Genes: D058_RS22260

10. Purine-Nucleoside Phosphorylase (PNP), EC 2.4.2.-, 2.4.2.1
   phosphate + N-Ribosylnicotinamide ⇌ H+ + Nicotinamide + alpha-D-Ribose 1-phosphate  (cytosol)
   Genes: (D058_RS20655 or D058_RS20635) or D058_RS20655

11. nicotinamidase (NNAM), EC 3.5.1.19
   H2O + Nicotinamide → Nicotinate + Ammonium  (cytosol)
   Genes: D058_RS13715

Genes: D058_RS22350, 1239791.3.1101.peg, D058_RS13715, 1239791.3.1548_4.peg, 1239791.3.950.peg, D058_RS20635, D058_RS20655, D058_RS22260